AGORA2 Salmonella enterica subsp enterica serovar Agona str 52 F 08: Pentose and glucuronate interconversions
Organism: Salmonella enterica subsp enterica serovar Agona str 52 F 08
28 reactions and 52 genes.

reaction | equation | compartment | EC | gene rule | PMID
A5PISO: arabinose-5-phosphate isomerase | D-ribulose 5-phosphate(2-) <=> D-Arabinose 5-phosphate | cytosol | 5.3.1.13 | SA52_RS15845 or (SA52_RS10685 or SA52_RS28265) | -
ALTRH: altronate hydrolase | D-Altronate => 2-Dehydro-3-deoxy-D-gluconate + H2O | cytosol | 4.2.1.7 | SA52_RS09600 | -
DDGLK: 2-dehydro-3-deoxygluconokinase | 2-Dehydro-3-deoxy-D-gluconate + ATP => 2-Dehydro-3-deoxy-D-gluconate 6-phosphate + ADP + H+ | cytosol | 2.7.1.178, 2.7.1.45 | SA52_RS15135 | -
DGC3D2: 2-deoxy-D-gluconate 3-dehydrogenase | 2-Dehydro-3-deoxy-D-gluconate + NAD+ <=> 2,5-Diketo-3-deoxy-D-gluconate + H+ + NADH | cytosol | - | SA52_RS10680 or WP_000602491.1 | -
ARAI: L-arabinose isomerase | L-arabinose <=> L-Ribulose | cytosol | 5.3.1.4 | (SA52_RS18150 or WP_000151705.1) or (SA52_RS12875 or SA52_RS23740 or WP_001170625.1 or SA52_RS21820 or SA52_RS21925) | -
DOGDH: 2-deoxy-D-gluconate 3-dehydrogenase | 2-Deoxy-D-gluconate + NAD+ <=> 3-Dehydro-2-deoxy-D-gluconate + H+ + NADH | cytosol | - | WP_000602491.1 or SA52_RS10680 | -
DRIBI: D ribose aldose ketose isomerase | D-ribose <=> D-ribulose | cytosol | - | SA52_RS18590 | -
GLACOR: L-Galactono-1,4-lactone:oxygen 3-oxidoreductase | L-Galactono-1,4-lactone + O2 <=> L-ascorbate + Hydrogen peroxide + H+ | cytosol | - | WP_000853982.1 | -
GLCNOR: D-Gluconate:NAD+ 5-oxidoreductase | D-gluconate + NAD+ <=> 5-Dehydro-D-gluconate + H+ + NADH | cytosol | - | WP_000125688.1 or WP_000998688.1 | -
GLHAH: D-Galactono-1,4-lactone hydroxyacylhydrolase | gamma-D-Galactonolactone + H2O <=> D-Galactonate + H+ | cytosol | - | WP_000560527.1 | -
GLRNTPT: ATP:D-galacturonate 1-phosphotransferase | ATP + D-Galacturonate <=> ADP + D-Galacturonate 1-phosphate | cytosol | - | WP_000132082.1 | -
GUI1: glucuronate isomerase (D-glucuronate) | D-glucuronate <=> D-Fructuronate | cytosol | 5.3.1.12 | SA52_RS11245 or WP_000190182.1 | -
MANAO: Mannonate oxidoreductase | D-Mannonate + NAD+ <=> D-Fructuronate + H+ + NADH | cytosol | 1.1.1.57 | (WP_001181241.1 or SA52_RS19680 or SA52_RS10995 or SA52_RS11240) or (WP_000437132.1 or WP_000379532.1) | -
GUI2: glucuronate isomerase (D-galacturonate) | D-Galacturonate <=> D-Tagaturonate | cytosol | 5.3.1.12 | WP_000190182.1 or SA52_RS11245 | -
KG6PDC: 3-keto-L-gulonate 6-phosphate decarboxylase | 3-keto-L-gulonate-6-phosphate + H+ => CO2 + L-Xylulose 5-phosphate | cytosol | 4.1.1.85 | SA52_RS26860 | -
RB5PE: L-ribulose-5-phosphate 3-epimerase | L-Ribulose 5-phosphate <=> L-Xylulose 5-phosphate | cytosol | 5.1.3.22, 5.-.-.- | 1265655.3.4484_37.peg or 1265655.3.4609_38.peg | -
LCARR: lacaldehyde reductase (R-propane-1,2-diol forming) | H+ + (R)-lactaldehyde + NADH <=> (R)-propane-1,2-diol + NAD+ | cytosol | 1.1.1.77 | SA52_RS10465 or WP_000013562.1 or WP_000009261.1 | -
LCARRy: Lacaldehyde reductase (R-propane-1,2-diol forming), NADPH | H+ + (R)-lactaldehyde + NADPH <=> (R)-propane-1,2-diol + NADP+ | cytosol | 1.1.1.21 | SA52_RS21660 | -
MNNH: D-mannonate hydrolyase | D-Mannonate => 2-Dehydro-3-deoxy-D-gluconate + H2O | cytosol | 4.2.1.8 | SA52_RS11235 or WP_000815487.1 | -
PRKIN: ATP:D-ribulose-5-phosphate 1-phosphotransferase | ATP + D-ribulose 5-phosphate(2-) <=> ADP + H+ + D-Ribulose 1,5-bisphosphate | cytosol | 2.7.1.19 | WP_001274690.1 or SA52_RS25785 | -
RBP4E: L-ribulose-phosphate 4-epimerase | L-Ribulose 5-phosphate <=> D-xylulose 5-phosphate(2-) | cytosol | 5.1.3.4 | WP_000888680.1 or WP_000893168.1 or SA52_RS18145 | -
RMK2: Rhamnulokinase | ATP + L-xylulose <=> ADP + H+ + L-Xylulose 1-phosphate | cytosol | 2.7.1.5 | SA52_RS23430 or WP_000143953.1 | -
UCPGPT: UDP galactose:undecaprenyl-phosphate galactose phosphotransferase | Undecaprenyl phosphate + UDP-D-galactose(2-) <=> alpha-D-Galactosyl-diphosphoundecaprenol + UMP | cytosol | - | SA52_RS21810 | -
UDPG46HL: UDP-glucose 4,6-hydro-lyase (UDP-4-dehydro-6-deoxy-D-glucose-forming) | UDPglucose <=> H2O + UDP-4-dehydro-6-deoxy-D-glucose | cytosol | - | SA52_RS11235 or WP_000815487.1 | -
UDPGDr: UDPglucoseNAD+ oxidoreductase | H2O + 2 NAD+ + UDPglucose <=> 3 H+ + 2 NADH + UDP-D-glucuronate | cytosol | 1.1.1.22 | SA52_RS21800 or WP_000704825.1 | -
XYLI1: xylose isomerase | aldehydo-D-xylose <=> D-xylulose | cytosol | 5.3.1.5 | (SA52_RS14905 or WP_001149561.1) or (WP_000790027.1 or SA52_RS23145) | -
3DGUR: 3-Dehydro-L-gulonate:NAD+ 2-oxidoreductase | 3-dehydro-L-gulonate + NADP+ <=> (4R,5S)-4,5,6-trihydroxy-2,3-dioxohexanoate + H+ + NADPH | cytosol | 1.1.1.130 | SA52_RS14870 or SA52_RS14870 | -
DOGULNR: 2,3 dioxo-L-gulonate reductase | (4R,5S)-4,5,6-trihydroxy-2,3-dioxohexanoate + H+ + NADH => 3-dehydro-L-gulonate + NAD+ | cytosol | 1.1.1.- | SA52_RS14870 or SA52_RS14870 | -